Lactobacillus sp. HMSC077C11 (Tjmoutinho/Lactobacillus), a genome-scale metabolic model of Lactobacillus sp. HMSC077C11: subsystems with one or two reactions
The model file names no subsystems; reactions are grouped by the subsystem or pathway that their identifiers have in BiGG, VMH, KEGG or MetaCyc, so a group may be only a fragment of its pathway.

Biosynthesis of siderophore group nonribosomal peptides
1. Isochorismate pyruvate-hydrolase (rxn02177_c), EC 3.3.2.1
   H2O + Isochorismate => Pyruvate + 2,3-Dihydroxy-2,3-dihydrobenzoate  (cytosol)
   Genes: 1715170_._3_._peg_._1057

Limonene and pinene degradation
1. trans-2-Methyl-5-isopropylhexa-2,5-dienal dehydrogenase (rxn04271_c), EC 1.2.1.-
   H2O + NAD + trans-2-Methyl-5-isopropylhexa-2,5-dienal <=> NADH + 2 H+ + trans-2-Methyl-5-isopropylhexa-2,5-dienoic acid  (cytosol)
   Genes: 1715170_._3_._peg_._764
2. cis-2-Methyl-5-isopropylhexa-2,5-dienal dehydrogenase (rxn04270_c), EC 1.2.1.-
   H2O + NAD + cis-2-Methyl-5-isopropylhexa-2,5-dienal <=> NADH + 2 H+ + cis-2-Methyl-5-isopropylhexa-2,5-dienoic acid  (cytosol)
   Genes: 1715170_._3_._peg_._764

S-adenosyl-L-methionine cycle I
1. S-ribosylhomocysteine lyase (rxn05958_c), EC 4.4.1.21
   S-Ribosylhomocysteine => Homocysteine + 4-5-dihydroxy-2-3-pentanedione  (cytosol)
   Genes: 1715170_._3_._peg_._2914

superpathway of purines degradation in plants
1. Guanosine aminohydrolase (rxn01547_c), EC 3.5.4.15
   H2O + H+ + Guanosine <=> NH3 + Xanthosine  (cytosol)
   Genes: 1715170_._3_._peg_._1451

glycerol-3-phosphate to cytochrome bo oxidase electron transfer
1. sn-glycerol 3-phosphate:ubiquinone-8 oxidoreductase (rxn08556_c), EC 1.1.5.3, 1.1.99.5
   Glycerol-3-phosphate + Ubiquinone-8 => Glycerone-phosphate + Ubiquinol-8  (cytosol)
   Genes: 1715170_._3_._peg_._2495
2. anaerobic glycerol-3-phosphate dehydrogenase (rxn08558_c), EC 1.1.5.3, 1.1.99.5
   Glycerol-3-phosphate + 2-Demethylmenaquinone 8 => Glycerone-phosphate + 2-Demethylmenaquinol 8  (cytosol)
   Genes: 1715170_._3_._peg_._2495

superpathway of (Kdo)2-lipid A biosynthesis
1. D-arabinose-5-phosphate aldose-ketose-isomerase (rxn01117_c), EC 5.3.1.13
   D-Arabinose5-phosphate <=> D-Ribulose5-phosphate  (cytosol)
   Genes: 1715170_._3_._peg_._347

(aminomethyl)phosphonate degradation
1. diphosphate phosphohydrolase (rxn00001_c), EC 3.6.1.1
   H2O + PPi => 2 Phosphate + H+  (cytosol)
   Genes: 1715170_._3_._peg_._1466

beta-Alanine metabolism
1. N-Acetyl-beta-alanine amidohydrolase (rxn00658_c), EC 3.5.1.21
   H2O + N-Acetyl-beta-alanine <=> Acetate + beta-Alanine  (cytosol)
   Genes: 1715170_._3_._peg_._2371 or 1715170_._3_._peg_._2791
2. beta-alanyl-CoA ammonia-lyase (acryloyl-CoA-forming) (rxn02182_c), EC 4.3.1.6
   beta-Alanyl-CoA <=> NH3 + Acrylyl-CoA  (cytosol)
   Genes: 1715170_._3_._peg_._993

Phosphonate and phosphinate metabolism
1. CTP:ethanolamine-phosphate cytidylyltransferase (rxn02961_c), EC 2.7.7.14
   CTP + Ciliatine <=> PPi + H+ + CMPciliatine  (cytosol)
   Genes: 1715170_._3_._peg_._1186

2-deoxy-D-glucose 6-phosphate degradation
1. 2-deoxy-D-gluconate 3-dehydrogenase (rxn02842_c), EC 1.1.1.125
   NAD + 2-Deoxy-D-gluconate <=> NADH + H+ + 3-Dehydro-2-deoxy-D-gluconate  (cytosol)
   Genes: 1715170_._3_._peg_._348

pyruvate fermentation to opines
1. N-(D-1-carboxyethyl)-beta-alanine:NAD+ oxidoreductase (beta-alanine-forming) (rxn00655_c), EC 1.5.1.26
   H2O + NAD + beta-Alanopine <=> NADH + Pyruvate + H+ + beta-Alanine  (cytosol)
   Genes: 1715170_._3_._peg_._1492

Fatty Acid Degradation
1. Acetyl-CoA:acetyl-CoA C-acetyltransferase (rxn00178_c), EC 2.3.1.9
   2 Acetyl-CoA <=> CoA + Acetoacetyl-CoA  (cytosol)
   Genes: 1715170_._3_._peg_._2768 or 1715170_._3_._peg_._2768
2. primary_alcohol:NAD+ oxidoreductase (rxn05871_c), EC 1.1.1.1, 1.1.1.71
   NAD + 1-Alcohol <=> NADH + H+ + RCHO  (cytosol)
   Genes: 1715170_._3_._peg_._2907 or 1715170_._3_._peg_._332

Steroid biosynthesis
1. rxn07312 (rxn07312_c), EC 2.1.1.41
   S-Adenosyl-L-methionine + Cycloartenol <=> S-Adenosyl-homocysteine + H+ + 24-Methylenecycloartanol  (cytosol)
   Genes: 1715170_._3_._peg_._1493
2. S-Adenosyl-L-methionine:zymosterol C-methyltransferase (rxn03063_c), EC 2.1.1.41
   S-Adenosyl-L-methionine + Zymosterol <=> S-Adenosyl-homocysteine + H+ + Fecosterol  (cytosol)
   Genes: 1715170_._3_._peg_._1493

fructan biosynthesis
1. sucrose:sucrose 1'-beta-D-fructosyltransferase (rxn00012_c), EC 2.4.1.99
   2 Sucrose <=> D-Glucose + 1F-beta-D-Fructosylsucrose  (cytosol)
   Genes: 1715170_._3_._peg_._1045 or 1715170_._3_._peg_._2789

glycerol degradation I
1. glycerol transport in/out via diffusion reversible (rxn05581_c)
   Glycerol [cytosol] <=> Glycerol [extracellular]
   Genes: 1715170_._3_._peg_._2494 or 1715170_._3_._peg_._2880

citrate lyase activation
1. ATP:3'-dephospho-CoA 5-triphosphoribosyltransferase (rxn09320_c), EC 2.4.2.52, 2.7.8.25
   ATP + Dephospho-CoA <=> Adenine + 2'-(5''-triphosphoribosyl)-3'-dephospho-CoA  (cytosol)
   Genes: 1715170_._3_._peg_._2327

Clavulanic acid biosynthesis
1. rxn03762 (rxn03762_c), EC 2.5.1.66
   L-Arginine + Glyceraldehyde3-phosphate <=> Phosphate + H+ + L-N2-(2-Carboxyethyl)arginine  (cytosol)
   Genes: 1715170_._3_._peg_._186

Aminobenzoate degradation
1. Acylamide aminohydrolase (rxn03869_c), EC 3.5.1.4
   H2O + Benzamide => NH3 + Benzoate  (cytosol)
   Genes: 1715170_._3_._peg_._902

Synthesis and degradation of ketone bodies
1. acetyl-CoA:acetoacetyl-CoA C-acetyltransferase (thioester-hydrolysing, carboxymethyl-forming) (rxn01454_c), EC 2.3.3.10, 4.1.3.5
   H2O + Acetyl-CoA + Acetoacetyl-CoA => CoA + H+ + HMG-CoA  (cytosol)
   Genes: 1715170_._3_._peg_._2766

Arachidonic acid metabolism
1. Glutathione: 15-HPETE oxidoreductase (rxn04841_c), EC 1.11.1.9
   2 GSH + 15(S)-HPETE <=> H2O + Oxidized glutathione + 15(S)-HETE  (cytosol)
   Genes: 1715170_._3_._peg_._2270
2. Glutathione: 5-HPETE oxidoreductase (rxn04840_c), EC 1.11.1.9
   2 GSH + 5(S)-HPETE <=> H2O + Oxidized glutathione + 5-HETE  (cytosol)
   Genes: 1715170_._3_._peg_._2270

Ether lipid metabolism
1. rxn07261 (rxn07261_c), EC 2.7.8.1
   CMP + 2 H+ + Plasmenylethanolamine <=> CDPethanolamine + 1-Alkenyl-2-acylglycerol  (cytosol)
   Genes: 1715170_._3_._peg_._1609
2. CDPethanolamine:1-alkyl-2-acylglycerol ethanolaminephosphotransferase (rxn07100_c), EC 2.7.8.1
   CDPethanolamine + 1-Alkyl-2-acylglycerol <=> CMP + 2 H+ + 1-Alkyl-2-acylglycerophosphoethanolamine  (cytosol)
   Genes: 1715170_._3_._peg_._1609

Lipoic acid metabolism
1. ATP:lipoate adenylyltransferase (rxn07584_c), EC 2.7.7.63
   ATP + Lipoate <=> PPi + Lipoyl-AMP  (cytosol)
   Genes: 1715170_._3_._peg_._1410

succinoglycan biosynthesis
1. UDP galactose:undecaprenyl-phosphate galactose phosphotransferase (rxn01119_c), EC 2.7.8.6
   UDP-galactose + Undecaprenylphosphate <=> UMP + alpha-D-Galactosyl-diphosphoundecaprenol  (cytosol)
   Genes: 1715170_._3_._peg_._1973

Selenocompound metabolism
1. selenophosphate:L-seryl-tRNASec selenium transferase (rxn09244_c), EC 2.9.1.1
   H+ + Selenophosphate + L-Seryl-tRNA(Sec) <=> Phosphate + L-Selenocysteinyl-tRNA(Sec)  (cytosol)
   Genes: 1715170_._3_._peg_._1179 or 1715170_._3_._peg_._2177

Ascorbate and aldarate metabolism
1. L-ascorbate 6-phosphate lactonase (rxn07492_c), EC 3.1.1.-
   H2O + L-Ascorbate 6-phosphate => 3-keto-L-gulonate-6-phosphate  (cytosol)
   Genes: 1715170_._3_._peg_._1089
2. rxn07493 (rxn07493_c), EC 2.7.7.-, 2.7.7.69
   Phosphate + H+ + GDP-L-galactose <=> GDP + L-Galactose 1-phosphate  (cytosol)
   Genes: 1715170_._3_._peg_._1496

Polycyclic aromatic hydrocarbon degradation
1. rxn03921 (rxn03921_c), EC 1.2.1.-
   H2O + NAD + 1-Hydroxy-2-naphthaldehyde <=> NADH + 2 H+ + 1-Hydroxy-2-naphthoate  (cytosol)
   Genes: 1715170_._3_._peg_._764
2. 2-formylbenzoate:NAD+ oxidoreductase (rxn03915_c), EC 1.2.1.78
   H2O + NAD + o-Formylbenzoic acid <=> NADH + 2 H+ + Phthalate  (cytosol)
   Genes: 1715170_._3_._peg_._764

Lysine degradation
1. 6-Amino-2-oxohexanoate cyclation (rxn02916_c)
   2-Oxo-6-aminocaproate => H2O + H+ + delta1-Piperideine-2-carboxylate  (cytosol)
2. N2-(D-1-carboxylethyl)-L-lysine:NADP+ oxidoreductase (L-lysine-forming) (rxn00314_c), EC 1.5.1.16
   H2O + NADP + Lysopine <=> NADPH + Pyruvate + L-Lysine + H+  (cytosol)
   Genes: 1715170_._3_._peg_._2792

Flavone and flavonol biosynthesis
1. S-Adenosyl-L-methionine:5,7,4'-trihydroxyflavone 4'-O-methyltransferase (rxn02548_c), EC 2.1.1.75
   S-Adenosyl-L-methionine + Apigenin <=> S-Adenosyl-homocysteine + H+ + Acacetin  (cytosol)
   Genes: 1715170_._3_._peg_._1867

rubber biosynthesis
1. Farnesyl diphosphate:Isopentenyl diphosphate farnesyl cistransferase (rxn03843_c), EC 2.5.1.-
   Isopentenyldiphosphate + Farnesyldiphosphate => PPi + H+ + trans,trans,cis-Geranylgeranyl diphosphate  (cytosol)
   Genes: 1715170_._3_._peg_._1304

Nitrogen metabolism
1. nitrite:NADP+ oxidoreductase (rxn00572_c), EC 1.7.1.2, 1.7.1.3
   H2O + NADP + Nitrite <=> NADPH + H+ + Nitrate  (cytosol)
   Genes: 1715170_._3_._peg_._2252

sophoraflavanone G biosynthesis
1. dimethylallyl-diphosphate:leachianone-G 2''-dimethylallyltransferase (rxn14090_c), EC 2.5.1.71
   DMAPP + Leachianone G <=> PPi + H+ + Sophoraflavanone G  (cytosol)
   Genes: 1715170_._3_._peg_._1217

galactitol degradation
1. galactitol-1-phosphate:NAD+ oxidoreductase (rxn03489_c), EC 1.1.1.251
   NAD + Galactitol 1-phosphate <=> NADH + L-Tagatose 6-phosphate  (cytosol)
   Genes: 1715170_._3_._peg_._1083

glycerol degradation V
1. Phosphoenolpyruvate:glycerone phosphotransferase (rxn00745_c), EC 2.7.1.121
   Phosphoenolpyruvate + Glycerone <=> Pyruvate + Glycerone-phosphate  (cytosol)
   Genes: 1715170_._3_._peg_._533 or 1715170_._3_._peg_._533 or 1715170_._3_._peg_._531 or 1715170_._3_._peg_._530

heterolactic fermentation
1. rxn11040 (rxn11040_c), EC 1.1.1.343, 1.1.1.44
   NAD + 6-Phospho-D-gluconate <=> NADH + CO2 + D-Ribulose5-phosphate  (cytosol)
   Genes: 1715170_._3_._peg_._1192 or 1715170_._3_._peg_._152

ATP biosynthesis
1. F(1)-ATPase (rxn10042_c), EC 3.6.3.14, 7.1.2.2
   ADP [cytosol] + Phosphate [cytosol] + 4 H+ [extracellular] <=> H2O [cytosol] + ATP [cytosol] + 3 H+ [cytosol]
   Genes: 1715170_._3_._peg_._2332 and 1715170_._3_._peg_._2333 and 1715170_._3_._peg_._2334 and 1715170_._3_._peg_._2336 and 1715170_._3_._peg_._2337

D-Alanine metabolism
1. alanine racemase (rxn00283_c), EC 5.1.1.1
   L-Alanine <=> D-Alanine  (cytosol)
   Genes: (1715170_._3_._peg_._177 or 1715170_._3_._peg_._2465) or 1715170_._3_._peg_._625
2. D-AlanineD-Alanine ligase (ADP-forming) (rxn00851_c), EC 6.3.2.4
   ATP + 2 D-Alanine => ADP + Phosphate + H+ + Ala-Ala  (cytosol)

Lipopolysaccharide biosynthesis
1. CTP:3-deoxy-D-manno-octulosonate cytidylyltransferase (rxn02405_c), EC 2.7.7.38
   CTP + KDO => PPi + H+ + CMP-KDO  (cytosol)
   Genes: 1715170_._3_._peg_._1305

superpathway of methylglyoxal degradation
1. D-lactate dehydrogenase (rxn08783_c), EC 1.1.-.-, 1.1.2.4, 1.1.5.-
   D-Lactate + Ubiquinone-8 => Pyruvate + Ubiquinol-8  (cytosol)
   Genes: 1715170_._3_._peg_._1816 or 1715170_._3_._peg_._715

aerobic respiration I (cytochrome c)
1. dihydronicotinamide adenine dinucleotide-coenzyme Q reductase (rxn08975_c), EC 1.6.5.2, 1.6.5.3, 1.6.5.9
   NADH + H+ + Ubiquinone-8 => NAD + Ubiquinol-8  (cytosol)
   Genes: 1715170_._3_._peg_._189

dibenzothiophene desulfurization
1. 2'-hydroxybiphenyl-2-sulfinate sulfohydrolase (rxn05060_c), EC 3.13.1.3
   H2O + 2'-Hydroxybiphenyl-2-sulfinate <=> Sulfite + 2-Biphenylol  (cytosol)
   Genes: 1715170_._3_._peg_._335

lactose degradation II
1. 3-Ketolactose galactohydrolase (rxn03273_c), EC 3.2.1.23
   H2O + 3-Ketolactose <=> beta-D-Glucose + 3-Keto-beta-D-galactose  (cytosol)
   Genes: 1715170_._3_._peg_._2372

Carotenoid biosynthesis
1. violaxanthin-neoxanthin isomerase (epoxide-opening) (rxn04757_c), EC 5.3.99.9
   Violaxanthin <=> Neoxanthin  (cytosol)
   Genes: 1715170_._3_._peg_._1839 or 1715170_._3_._peg_._2591
2. violaxanthin-neoxanthin isomerase (epoxide-opening) (rxn04760_c), EC 5.3.99.9
   9'-cis-Neoxanthin <=> 9-cis-Violaxanthin  (cytosol)
   Genes: 1715170_._3_._peg_._1839 or 1715170_._3_._peg_._2591

Cyanoamino acid metabolism
1. (Z)-phenylacetaldehyde-oxime hydro-lyase (rxn07454_c), EC 4.99.1.7
   (Z)-Phenylacetaldehyde oxime <=> H2O + Benzyl cyanide  (cytosol)
   Genes: 1715170_._3_._peg_._177 or 1715170_._3_._peg_._2465

ophiobolin F biosynthesis
1. geranylgeranyl-diphosphate:isopentenyl-diphosphate transtransferase (rxn05287_c), EC 2.5.1.81
   Isopentenyldiphosphate + Geranylgeranyl diphosphate => PPi + H+ + pendp  (cytosol)
   Genes: (1715170_._3_._peg_._1804 or 1715170_._3_._peg_._2544) or 1715170_._3_._peg_._2543

Metabolism of xenobiotics by cytochrome P450
1. Trichloroethanol:NAD+ oxidoreductase (rxn04908_c), EC 1.1.1.1
   NADH + H+ + Chloral hydrate <=> H2O + NAD + Trichloroethanol  (cytosol)
   Genes: 1715170_._3_._peg_._2907 or 1715170_._3_._peg_._332

Glycosphingolipid biosynthesis - ganglio series
1. CMP-N-acetylneuraminate:alpha-N-acetylneuraminyl-2,3-beta-D-galactoside alpha-2,8-N-acetylneuraminyltransferase (rxn06735_c), EC 2.4.99.8
   CMP-N-acetylneuraminate + GM3 <=> CMP + H+ + GD3  (cytosol)
   Genes: 1715170_._3_._peg_._1237
2. D-Galactosyl-N-acetyl-D-galactosaminyl-(N-acetylneuraminyl)-D- galactosyl-D-glucosylceramide galactohydrolase (rxn11612_c), EC 3.2.1.23
   H2O + GM1 <=> Galactose + GM2  (cytosol)
   Genes: 1715170_._3_._peg_._2372

Benzoate degradation
1. 4-Carboxymuconolactone carboxy-lyase (rxn02483_c), EC 4.1.1.44
   H+ + 4-Carboxymuconolactone => CO2 + 3-oxoadipate-enol-lactone  (cytosol)
   Genes: 1715170_._3_._peg_._1670 or 1715170_._3_._peg_._1671
2. 4-hydroxybenzoate,NADH:oxygen oxidoreductase (1-hydroxylating, decarboxylating) (rxn00961_c), EC 1.14.13.64
   H2O + NAD + CO2 + Quinol => NADH + O2 + 2 H+ + 4-Hydroxybenzoate  (cytosol)

long-chain fatty acid activation
1. acyl-coenzyme A ligase (rxn09449_c), EC 6.2.1.3
   ATP + CoA + ocdca => PPi + AMP + H+ + strcoa  (cytosol)
   Genes: 1715170_._3_._peg_._2679
2. acyl-coenzyme A ligase (rxn05736_c), EC 6.2.1.3
   ATP + CoA + Myristic acid => PPi + AMP + H+ + Myristoyl-CoA  (cytosol)
   Genes: 1715170_._3_._peg_._2679

vicianin bioactivation
1. rxn02604 (rxn02604_c), EC 3.2.1.119
   Mandelonitrile + Vicianose <=> H2O + (R)-Vicianin  (cytosol)
   Genes: 1715170_._3_._peg_._353

L-lysine biosynthesis V
1. rxn04658 (rxn04658_c), EC 1.2.1.-
   NADPH + H+ + N2-Acetyl-L-aminoadipyl-delta-phosphate => NADP + Phosphate + N2-Acetyl-L-aminoadipate semialdehyde  (cytosol)
   Genes: 1715170_._3_._peg_._764

superpathway of cytosolic glycolysis (plants), pyruvate dehydrogenase and TCA cycle
1. 2-Oxoglutarate dehydrogenase complex (rxn08094_c), EC 1.2.1.M9, 1.2.4.2, 1.8.1.4
   NAD + CoA + 2-Oxoglutarate <=> NADH + CO2 + Succinyl-CoA  (cytosol)
   Genes: 1715170_._3_._peg_._514

Drug metabolism - other enzymes
1. 5-fluorouridine monophosphate:diphosphate phospho-alpha-D-ribosyl-transferase (rxn11759_c), EC 2.4.2.10
   PRPP + 5-FU <=> PPi + 5-Fluorouridine monophosphate  (cytosol)
   Genes: 1715170_._3_._peg_._2074
2. 5'-deoxy-5-fluorocytidine aminohydrolase (rxn11749_c), EC 3.5.4.5
   H2O + H+ + 5'-Deoxy-5-fluorocytidine <=> NH3 + Doxifluridine  (cytosol)
   Genes: 1715170_._3_._peg_._1234

Styrene degradation
1. AMID5 (rxn03839_c), EC 3.5.1.4
   H2O + Acrylamide => NH3 + Acrylate  (cytosol)
   Genes: 1715170_._3_._peg_._902

C5-Branched dibasic acid metabolism
1. methyloxaloacetate carboxy-lyase (2-oxobutanoate-forming) (rxn00736_c), EC 4.1.1.3
   CO2 + 2-Oxobutyrate <=> H+ + Methyloxaloacetate  (cytosol)
   Genes: 1715170_._3_._peg_._1390
2. (3S)-citramalyl-CoA hydro-lyase (itaconyl-CoA-forming) (rxn01805_c), EC 4.2.1.56
   L-Citramalyl-CoA <=> H2O + Itaconyl-CoA  (cytosol)
   Genes: 1715170_._3_._peg_._306

Tyrosine metabolism
1. 4-Hydroxyphenylpyruvate:oxygen oxidoreductase (decarboxylating) (rxn00033_c), EC 1.2.3.13
   O2 + 2 p-hydroxyphenylpyruvate <=> 2 CO2 + 2 4-Hydroxyphenylacetate  (cytosol)
   Genes: 1715170_._3_._peg_._1832 or 1715170_._3_._peg_._2765
2. 3,4-Dihydroxyphenylethyleneglycol:NAD+ oxidoreductase (rxn03333_c), EC 1.1.1.1
   NAD + 3,4-Dihydroxyphenylethyleneglycol <=> NADH + H+ + 3,4-Dihydroxymandelaldehyde  (cytosol)
   Genes: 1715170_._3_._peg_._2907 or 1715170_._3_._peg_._332

sedoheptulose bisphosphate bypass
1. ATP:Sedoheptulose 7-phosphate 1-phosphotransferase (rxn01343_c), EC 2.7.1.11
   ATP + Sedoheptulose7-phosphate <=> ADP + H+ + Sedoheptulose 1,7-bisphosphate  (cytosol)
   Genes: 1715170_._3_._peg_._1516 or 1715170_._3_._peg_._1679

pentose phosphate pathway (oxidative branch) I
1. D-glucose-6-phosphate:NADP+ 1-oxidoreductase (rxn00604_c), EC 1.1.1.363, 1.1.1.49
   NADP + D-glucose-6-phosphate <=> NADPH + H+ + 6-phospho-D-glucono-1-5-lactone  (cytosol)
   Genes: 1715170_._3_._peg_._2905

2'-deoxymugineic acid phytosiderophore biosynthesis
1. S-adenosyl-L-methionine:S-adenosyl-L-methionine 3-amino-3-carboxypropyltransferase (rxn00055_c), EC 2.5.1.43
   3 S-Adenosyl-L-methionine <=> 4 H+ + 3 5-Methylthioadenosine + Nicotianamine  (cytosol)
   Genes: 1715170_._3_._peg_._479

superpathway of pentose and pentitol degradation
1. D-Arabinonate hydro-lyase (rxn02172_c), EC 4.2.1.5
   D-Arabinonate <=> H2O + 2-Dehydro-3-deoxy-D-xylonate  (cytosol)
   Genes: 1715170_._3_._peg_._536

L-isoleucine degradation I
1. (S)-3-methyl-2-oxopentanoate:NAD+ 2-oxidoreductase (CoA-methylbutanoylating) (rxn02269_c), EC 1.2.1.-, 1.2.1.25
   NAD + CoA + 3MOP => NADH + CO2 + 2-Methylbutyryl-CoA  (cytosol)

poly(ribitol phosphate) wall teichoic acid biosynthesis I (B. subtilis)
1. UDP-N-acetyl-D-mannosamine:N-acetyl-beta-D-glucosaminyldiphosphoundecaprenol beta-1,4-N-acetylmannosaminyltransferase (rxn03852_c), EC 2.4.1.187
   UDP-N-acetyl-D-mannosamine + Undecaprenyl diphospho N-acetyl-glucosamine => UDP + N-Acetyl-beta-D-mannosaminyl-1,4-N-acetyl-D- glucosaminyldiphosphoundecaprenol  (cytosol)

superpathway of chorismate metabolism
1. 1,4-dihydroxy-2-naphthoate octaprenyltransferase (rxn08333_c), EC 2.5.1.74
   1-4-Dihydroxy-2-naphthoate + Farnesylfarnesylgeraniol => CO2 + PPi + 2-Demethylmenaquinol 8  (cytosol)
2. S-adenosylmethione:2-demthylmenaquinole methyltransferase (menaquinone 8) (rxn08130_c), EC 2.1.1.163
   S-Adenosyl-L-methionine + 2-Demethylmenaquinol 8 => S-Adenosyl-homocysteine + H+ + Menaquinol 8  (cytosol)

L-leucine degradation I
1. 4-methyl-2-oxopentanoate:NAD+ oxidoreductase (CoA-mehtylpropanoylating) (rxn01207_c), EC 1.2.1.25
   NAD + CoA + 4MOP => NADH + CO2 + Isovaleryl-CoA  (cytosol)

enterobacterial common antigen biosynthesis
1. UDP-N-acetyl-D-glucosamine:undecaprenyl-phosphate N-acetyl-D-glucosamine phosphotransferase (rxn08040_c), EC 2.7.8.33
   UDP-N-acetylglucosamine + Undecaprenylphosphate => UMP + Undecaprenyl diphospho N-acetyl-glucosamine  (cytosol)